Drug metabolism in an organism or community that the file does not name
Subsystem of IFFL_catalytic_stage2 (tkn-tub/bioelectrodynamics), a genome-scale metabolic model of an organism or community that the file does not name. It holds 72 reactions.
The model file names no subsystems; reactions are grouped by the subsystem or pathway that their identifiers have in BiGG, VMH, KEGG or MetaCyc, so a group may be only a fragment of its pathway.

reaction | equation | compartment | EC | gene rule | PMID
conversion of 2-hydroxy-atorvastatin-acid to its lactone form in hepatocytes | 2-hydroxy-atorvastatin-acid / ortho-hydroxy-atorvastatin acid + ATP → 2-hydroxy-atorvastatin-lactone / ortho-hydroxy-atorvastatin lactone + AMP + Diphosphate | cytosol | - | - | -
3HPVSCOAhc | 3'-S-hydroxy-pravastatin + ATP + CoA → 3'-S-hydroxy-pravastatin-CoA + AMP + Diphosphate | cytosol | - | - | -
beta oxidation of 3-S-hydroxy-pravastatin-CoA to tatranor-CoA derivative in hepatocytes, mitochondria | 3'-S-hydroxy-pravastatin-CoA + 2 CoA + 2 FAD + 2 H2O + 2 NAD+ → 3'-S-hydroxy-pravastatin-tetranor-CoA + 2 Acetyl Coenzyme A + 2 FADH2 + 2 H+ + 2 NADH + Oxygen | cytosol | 1.3.99.-, 4.2.1.17, 1.1.1.211, 2.3.1.16 | - | -
3HPVSTEThc | 3'-S-hydroxy-pravastatin-tetranor-CoA + H2O → 3'-S-hydroxy-pravastatin-tetranor + CoA + H+ | cytosol | - | - | -
beta oxidation of 3-S-hydroxy-pravastatin-CoA to tetranor-CoA in hepatocytes, peroxisomes | 3'-S-hydroxy-pravastatin-CoA + 2 CoA + 2 H2O + 2 NAD+ + Oxygen → 3'-S-hydroxy-pravastatin-tetranor-CoA + 2 Acetyl Coenzyme A + 2 Hydrogen Peroxide + 2 H+ + 2 NADH | cytosol | 1.3.3.6, 4.2.1.17, 1.1.1.35, 2.3.1.16 | - | -
isomerization of pravastatin to 3-alpha-iso-pravastatin in hepatocytes | pravastatin → 3-alpha-iso-pravastatin | cytosol | - | - | -
oxidation of gliclazide to 4-beta-OH-gliclazide in hepatocytes | Gliclazide + H+ + NADPH + Oxygen → 4-beta-OH-gliclazide + H2O + NADP+ | cytosol | - | - | -
conversion of 4-hydroxy-atorvastatin-lactone to its acid form in hepatocytes | 4-hydroxy-atorvastatin-acid / para-hydroxy-atorvastatin acid + ATP → 4-hydroxy-atorvastatin-lactone / para-hydroxy-atorvastatin lactone + AMP + Diphosphate | cytosol | - | - | -
glucuronidation of 5-hydroxy-fluvastatin | 5-hydroxy-fluvastatin + Uridine-5'-Diphosphate-Glucuronate → 5-hydroxy-fluvastatin-glucuronide + H+ + Uridine Diphosphate | cytosol | - | - | -
oxidation of gliclazide to 6-alpha-OH-gliclazide in hepatocytes | Gliclazide + H+ + NADPH + Oxygen → 6-alpha-OH-gliclazide + H2O + NADP+ | cytosol | - | - | -
glucuronidation of 6-beta-OH-gliclazide-glucuronide in hepatocytes | 6-beta-OH-gliclazide + Uridine-5'-Diphosphate-Glucuronate → 6-beta-OH-gliclazide-glucuronide + H+ + Uridine Diphosphate | cytosol | - | - | -
isomerization of pravastatin to 6-epi-pravastatin in hepatocytes | pravastatin → 6-epipravastatin | cytosol | - | - | -
glucuronidation of 6-hydroxy-fluvastatin | 5-hydroxy-fluvastatin + Uridine-5'-Diphosphate-Glucuronate → 6-hydroxy-fluvastatin-glucuronide + H+ + Uridine Diphosphate | cytosol | - | - | -
oxidation of gliclazide to 7-alpha-OH-gliclazide in hepatocytes | Gliclazide + H+ + NADPH + Oxygen → 7-alpha-OH-gliclazide + H2O + NADP+ | cytosol | - | - | -
glucuronidation of 7-beta-OH-gliclazide-glucuronide in hepatocytes | 7-beta-OH-gliclazide + Uridine-5'-Diphosphate-Glucuronate → 7-beta-OH-gliclazide-glucuronide + H+ + Uridine Diphosphate | cytosol | - | - | -
ACMPGLUTTRsc | acetaminophen-glutathione-conjugate → cysteine-conjugate-acetaminophen + L-Glutamate + Glycine | cytosol | - | - | -
sulphation of acetaminophen in hepatocytes | acetaminophen/paracetamol + 3'-Phosphoadenylyl Sulfate → H+ + Adenosine 3,5-Bismonophosphate + sulphate-conjugate-acetaminophen | cytosol | 2.8.2.1 | - | -
oxidation of AM9 to AM19 (cyclosporine) in hepatocytes | AM9 (cyclosporine) + H+ + NADPH + Oxygen → AM19 (cyclosporine) + H2O + NADP+ | cytosol | - | - | -
formation of AM1AL-cyclosporine in hepatocytes | AM1 (cyclosporine) + NADP+ → AM1AL (cyclosporine) + H+ + NADPH | cytosol | - | - | -
formation of AM1A-cyclosporine in hepatocytes | AM1AL (cyclosporine) + NADPH + Oxygen → AM1A (cyclosporine) + H2O + NADP+ | cytosol | - | - | -
demethylation of AM1A to AM1A4N in hepatocytes | S-Adenosyl-L-Homocysteine + AM1A (cyclosporine) + H+ → AM1A4N (cyclosporine) + S-Adenosyl-L-Methionine | cytosol | - | - | -
thioesterase/ hydrolase for release of des-isoproylpropionic-acid-fluvastatin in hepatocytes | 2 S-Adenosyl-L-Methionine + H2O + des-isoproylpropionic-acid-fluvastatin-CoA → 2 S-Adenosyl-L-Homocysteine + CoA + 2 H+ + des-isoproylpropionic-acid-fluvastatin | cytosol | - | - | -
demethylation of 13-O-desmethyl-tacrolimus to 13,31-O-Didesmethyl-tacrolimus in hepatocytes | 13-O-desmethyl tacrolimus, 13-DMT or M-I + S-Adenosyl-L-Homocysteine + H+ → 13,31-O-Didesmethyl-tacrolimus + S-Adenosyl-L-Methionine | cytosol | - | - | -
TMACMPhr | S-Adenosyl-L-Methionine + H+ + NADPH + NAPQI + Oxygen + 3'-Phosphoadenylyl Sulfate → S-Adenosyl-L-Homocysteine + H2O + NADP+ + Adenosine 3,5-Bismonophosphate + thiomethyl-conjugate-acetaminophen | cytosol | - | - | -
demethylation of 31-O-desmethyl-tacrolimus to 13,31-O-Didesmethyl-tacrolimus in hepatocytes | 31-DMT or M-II, 31-O-desmethyl tacrolimus + S-Adenosyl-L-Homocysteine + H+ → 13,31-O-Didesmethyl-tacrolimus + S-Adenosyl-L-Methionine | cytosol | - | - | -
demthylation of tacrolimus to 13-O-desmethyl tacrolimus in hepatocytes | S-Adenosyl-L-Homocysteine + H+ + Tacrolimus → 13-O-desmethyl tacrolimus, 13-DMT or M-I + S-Adenosyl-L-Methionine | cytosol | - | - | -
demthylation of 13-O-desmethyl tacrolimus to 13,15-O-didesmethyl tacrolimus in hepatocytes | 13-O-desmethyl tacrolimus, 13-DMT or M-I + S-Adenosyl-L-Homocysteine + H+ → 13,15-O-didesmethyl tacrolimus + S-Adenosyl-L-Methionine | cytosol | - | - | -
demthylation of 15-O-desmethyl tacrolimus to 13,15-O-didesmethyl tacrolimus in hepatocytes | 15-DMT or M-III, 15-O-desmethyl tacrolimus + S-Adenosyl-L-Homocysteine + H+ → 13,15-O-didesmethyl tacrolimus + S-Adenosyl-L-Methionine | cytosol | - | - | -
demethylation of 15-O-desmethyl tacrolimus to 15, 31-O-Didesmethyl-tacrolimus in hepatocytes | 15-DMT or M-III, 15-O-desmethyl tacrolimus + S-Adenosyl-L-Homocysteine + H+ → 15, 31-O-Didesmethyl-tacrolimus + S-Adenosyl-L-Methionine | cytosol | - | - | -
demethylation of 31-O-desmethyl tacrolimus to 15, 31-O-Didesmethyl-tacrolimus in hepatocytes | 31-DMT or M-II, 31-O-desmethyl tacrolimus + S-Adenosyl-L-Homocysteine + H+ → 15, 31-O-Didesmethyl-tacrolimus + S-Adenosyl-L-Methionine | cytosol | - | - | -
demethylation of tacrolimus to 15-O-desmethyl tacrolimus in hepatocytes | S-Adenosyl-L-Homocysteine + H+ + Tacrolimus → 15-DMT or M-III, 15-O-desmethyl tacrolimus + S-Adenosyl-L-Methionine | cytosol | - | - | -
demethylation of tacrolimus to 31-O-desmethyl tacrolimus in hepatocytes | S-Adenosyl-L-Homocysteine + H+ + Tacrolimus → 31-DMT or M-II, 31-O-desmethyl tacrolimus + S-Adenosyl-L-Methionine | cytosol | - | - | -
demethylation of AM1c9 to AM1c4N9 in hepatocytes (alternative mechanism) | S-Adenosyl-L-Homocysteine + AM1c9 (cyclosporine) + H+ → AM1c4N9 (cyclosporine) + S-Adenosyl-L-Methionine | cytosol | - | - | -
demethylation of AM9 to AM4N9 in hepatocytes | S-Adenosyl-L-Homocysteine + AM9 (cyclosporine) + H+ → AM4N9 (cyclosporine) + S-Adenosyl-L-Methionine | cytosol | - | - | -
demethylation of cyclosporine to AM4N in hepatocytes | S-Adenosyl-L-Homocysteine + cyclosporine + H+ → AM4N (cyclosporine) + S-Adenosyl-L-Methionine | cytosol | - | - | -
oxidation of AM4N to AM4N9 in hepatocytes | AM4N (cyclosporine) + H+ + NADPH + Oxygen → AM4N9 (cyclosporine) + H2O + NADP+ | cytosol | - | - | -
formation of epoxy derivative of tacrolimus in hepatocytes | 3 S-Adenosyl-L-Homocysteine + 3 H+ + Oxygen + Tacrolimus → 3 S-Adenosyl-L-Methionine + 31-O-Desmethyl,19-Hydroxy,37, 39-Epoxy-tacrolimus | cytosol | - | - | -
demethylation of nitropyridine metabolite of nifedipine in hepatocytes | S-Adenosyl-L-Homocysteine + Nitropyridine metabolite of nifedipine → S-Adenosyl-L-Methionine + acid metabolite of nifedipine | cytosol | - | - | -
glucuronidation of thiomethyl-acetaminophen conjugate in hepatocytes | thiomethyl-conjugate-acetaminophen + Uridine-5'-Diphosphate-Glucuronate → glucuronide-thiomethyl-acetaminophen conjugate + H+ + Uridine Diphosphate | cytosol | - | - | -
sulphation of thiomethyl-acetaminophen conjugate in hepatocytes | 3'-Phosphoadenylyl Sulfate + thiomethyl-conjugate-acetaminophen → H+ + Adenosine 3,5-Bismonophosphate + sulphate-conjugate of thiomethyl-acetaminophen | cytosol | - | - | -
formation of thiomethyl-sulphoxide-conjugate of acetaminophen in hepatocytes | H+ + NADPH + Oxygen + thiomethyl-conjugate-acetaminophen → H2O + NADP+ + thiomethyl-sulphoxide-conjugate-acetaminophen | cytosol | - | - | -
glucuronidation of thiomethyl-sulphoxide-conjugate of acetaminophen in hepatocytes | thiomethyl-sulphoxide-conjugate-acetaminophen + Uridine-5'-Diphosphate-Glucuronate → H+ + thiomethyl-sulphoxide-acetaminophen-glucuronide + Uridine Diphosphate | cytosol | - | - | -
sulphation of thiomethyl-sulphoxide-conjugate of acetaminophen in hepatocytes | 3'-Phosphoadenylyl Sulfate + thiomethyl-sulphoxide-conjugate-acetaminophen → H+ + Adenosine 3,5-Bismonophosphate + thiomethyl-sulphoxide-acetaminophen-sulphate | cytosol | - | - | -
oxidation of cyclosporine to AM1c in hepatocytes | cyclosporine + H+ + NADPH + Oxygen → AM1c (cyclosporine) + H2O + NADP+ | cytosol | - | - | -
oxidation of AM1c to AM1Ac in hepatocytes (alternative mechanism) | AM1c (cyclosporine) + Oxygen → AM1Ac (cyclosporine) + H2O + H+ | cytosol | - | - | -
oxidation of AM1c to AM1c9 in hepatocytes (alternative mechanism) | AM1c (cyclosporine) + H+ + NADPH + Oxygen → AM1c9 (cyclosporine) + H2O + NADP+ | cytosol | - | - | -
glucuronidation of AM1c in hepatocytes | AM1c (cyclosporine) + Uridine-5'-Diphosphate-Glucuronate → AM1c-glucuronide (cyclosporine) + H+ + Uridine Diphosphate | cytosol | - | - | -
lactonization of atorvastatin in hepatocytes | ATP + atorvastatin-acid → AMP + atorvastatin-lactone + Diphosphate | cytosol | - | - | -
oxidation of methyl-hydroxy-gliclazide to carboxy-gliclazide in hepatocytes | Methyl-hydroxy-gliclazide + Oxygen → carboxy-gliclazide + H2O + H+ | cytosol | - | - | -
conjugation of cyclosporine with sulphate for excretion in hepatocytes | cyclosporine + 3'-Phosphoadenylyl Sulfate → cyclosporine-sulphate + H+ + Adenosine 3,5-Bismonophosphate | cytosol | - | - | -
dehydrogenation of gliclazide to dehydro-gliclazide in hepatocytes | Gliclazide + NADP+ → dehydro-gliclazide + H+ + NADPH | cytosol | - | - | -
glucuronidation of des-isopropyl-dihydro-fluvastatin-tetranor | des-isopropyl-dihydro-fluvastatin-tetranor + Uridine-5'-Diphosphate-Glucuronate → des-isopropyl-dihydro-fluvastatin-tetranor-glucuronide + H+ + Uridine Diphosphate | cytosol | - | - | -
glucuronidation of losartan-M6 to losartan-M4 in hepatocytes | Losartan-E3174/ losartan-M6 + Uridine-5'-Diphosphate-Glucuronate → Losartan-M4 (glucuronide derivative) + Uridine Diphosphate | cytosol | - | - | -
MDZGLChr | Midazolam + Uridine-5'-Diphosphate-Glucuronate → Midazolam-glucuronide + Uridine Diphosphate | cytosol | - | - | -
NAPQIhr | acetaminophen/paracetamol + H+ + NADPH + Oxygen → H2O + NADP+ + NAPQI | cytosol | - | - | -
lactonization of hydroxy metabolite of nifedipine in hepatocytes | H+ + hydroxy metabolite of nifedipine ⇌ H2O + lactone form of nifedipine | cytosol | - | - | -
oxidation of nifepine to nitropyridine metabolite in hepatocytes | NADP+ + Nifedipine → H+ + NADPH + Nitropyridine metabolite of nifedipine | cytosol | - | - | -
glucuronidation of pravastatin in hepatocytes | pravastatin + Uridine-5'-Diphosphate-Glucuronate → H+ + pravastatin glucuronide + Uridine Diphosphate | cytosol | - | - | -
conversion of open acid form to lactone form of simvastatin | ATP + simvastatin dihydroxy acid form → AMP + Diphosphate + simvastatin lactone form | cytosol | - | - | -
hydroxylation of torasemide to torasemide-M3 in hepatocytes | H+ + NADPH + Oxygen + Torasemide → H2O + NADP+ + Torasemide-M3 | cytosol | - | - | -
UDPRIBc | H2O + NAD+ + Uridine-5'-Diphosphate-Glucuronate → CO2 + NADH + udp-ribose | cytosol | - | - | -
conjugation of oxypurinol to oxypurinol-1-riboside | oxypurinol + udp-ribose → H+ + oxypurinol-1-riboside + Uridine Diphosphate | cytosol | - | - | -
conjugation of oxypurinol to oxypurinol-7-riboside | oxypurinol + udp-ribose → H+ + oxypurinol-7-riboside + Uridine Diphosphate | cytosol | - | - | -
formation of deoxy-fluvastatin-dinor | CoA + fluvastatin + H2O + NAD+ → Acetyl Coenzyme A + deoxy-fluvastatin-dinor + Hydrogen Peroxide + H+ + NADH | cytosol | 1.3.3.6, 4.2.1.17, 1.1.1.35, 2.3.1.16 | - | -
FVSCOAhc | ATP + CoA + fluvastatin → AMP + fluvastatin-CoA form + Diphosphate | cytosol | - | - | -
beta oxidation (4 cycles) & CYP oxidation of fluvastatin-CoA to des-isoproylpropionic-acid-fluvastatin-CoA in hepatocytes | 4 CoA + fluvastatin-CoA form + 4 NAD+ + NADPH + 2 Oxygen → 4 Acetyl Coenzyme A + 2 Hydrogen Peroxide + 2 H2O + 4 H+ + 4 NADH + NADP+ + des-isoproylpropionic-acid-fluvastatin-CoA | cytosol | 1.3.3.6, 4.2.1.17, 1.1.1.35, 2.3.1.16, 1.14.13.- | - | -
glucuronidation of fluvastatin | fluvastatin + Uridine-5'-Diphosphate-Glucuronate → fluvstatin-glucuronide + H+ + Uridine Diphosphate | cytosol | - | - | -
spontaneous conversion of glucuronide to trans-lactone-fluvastatin in hepatocytes | fluvstatin-glucuronide → D-Glucuronate + trans-lactone-fluvastatin | cytosol | - | - | -
hydrolysis of lactone to fluvastatin in hepatocytes | H2O + trans-lactone-fluvastatin → fluvastatin | cytosol | - | - | -
threo isomer formation of fluvastatin | fluvastatin → threo-isomer of fluvastain | cytosol | - | - | -
glucuronidation of rosuvastatin in hepatocytes | rosuvastatin + 2 Uridine-5'-Diphosphate-Glucuronate → rosuvastatin-glucuronide + 2 Uridine Diphosphate | cytosol | - | - | -
beta-glucuronidase of rosuvastatin-glucuronide in hepatocytes | 2 H2O + rosuvastatin-glucuronide → 2 D-Glucuronate + 2 H+ + rosuvastatin | cytosol | - | - | -